Pathway: Carbon metabolism - Thauera humireducens SgZ-1
KEGG pathway thu01200
Organism: Thauera humireducens SgZ-1 (Prokaryotes > Bacteria > Betaproteobacteria > Thauera)
The steps and any description are KEGG's general ones. This genome's genes are matched to them by orthology.
Class: Pathway map

Reductive pentose phosphate cycle (Calvin cycle) (module M00165, complete in this genome):
1) CO2 + D-Ribulose 1,5-bisphosphate => 3-Phospho-D-glycerate. D-Ribulose 1,5-bisphosphate + CO2 + H2O <=> 2 3-Phospho-D-glycerate (R00024, EC 4.1.1.39). Catalysed by ribulose-bisphosphate carboxylase large chain: rbcL (AC731_010050); ribulose-bisphosphate carboxylase small chain: AC731_010055.
2) 3-Phospho-D-glycerate <=> 3-Phospho-D-glyceroyl phosphate. ATP + 3-Phospho-D-glycerate <=> ADP + 3-Phospho-D-glyceroyl phosphate (R01512, EC 2.7.2.3). Catalysed by phosphoglycerate kinase: AC731_010010, AC731_010080.
3) 3-Phospho-D-glyceroyl phosphate <=> D-Glyceraldehyde 3-phosphate. D-Glyceraldehyde 3-phosphate + Orthophosphate + NAD+ <=> 3-Phospho-D-glyceroyl phosphate + NADH + H+ (R01061, EC 1.2.1.12). Catalysed by glyceraldehyde 3-phosphate dehydrogenase (phosphorylating): gapA (AC731_010005).
4) D-Glyceraldehyde 3-phosphate <=> Glycerone phosphate (R01015, EC 5.3.1.1). Catalysed by triosephosphate isomerase (TIM): AC731_002080.
5) D-Glyceraldehyde 3-phosphate + Glycerone phosphate <=> D-Fructose 1,6-bisphosphate. D-Fructose 1,6-bisphosphate <=> Glycerone phosphate + D-Glyceraldehyde 3-phosphate (R01068, EC 4.1.2.13). Catalysed by fructose-bisphosphate aldolase, class II: AC731_010030, AC731_010085.
6) D-Fructose 1,6-bisphosphate => D-Fructose 6-phosphate. D-Fructose 1,6-bisphosphate + H2O <=> D-Fructose 6-phosphate + Orthophosphate (R00762, EC 3.1.3.11). Catalysed by fructose-1,6-bisphosphatase I / sedoheptulose-1,7-bisphosphatase: AC731_010065; fructose-1,6-bisphosphatase I: AC731_019000.
7) D-Fructose 6-phosphate + D-Glyceraldehyde 3-phosphate <=> D-Erythrose 4-phosphate + D-Xylulose 5-phosphate (R01067, EC 2.2.1.1). Catalysed by transketolase: AC731_010000, AC731_010075.
8) D-Erythrose 4-phosphate + Glycerone phosphate => Sedoheptulose 1,7-bisphosphate. Sedoheptulose 1,7-bisphosphate <=> Glycerone phosphate + D-Erythrose 4-phosphate (R01829, EC 4.1.2.13). Catalysed by fructose-bisphosphate aldolase, class II: AC731_010030, AC731_010085.
9) From the product of step 7: D-Erythrose 4-phosphate + D-Fructose 6-phosphate <=> Sedoheptulose 7-phosphate + D-Glyceraldehyde 3-phosphate. Sedoheptulose 7-phosphate + D-Glyceraldehyde 3-phosphate <=> D-Erythrose 4-phosphate + D-Fructose 6-phosphate (R08575, EC 2.2.1.2). Catalysed by transaldolase: AC731_007700.
10) From the product of step 8: Sedoheptulose 1,7-bisphosphate => Sedoheptulose 7-phosphate. Sedoheptulose 1,7-bisphosphate + H2O <=> Sedoheptulose 7-phosphate + Orthophosphate (R01845, EC 3.1.3.11, 3.1.3.37). Catalysed by fructose-1,6-bisphosphatase I / sedoheptulose-1,7-bisphosphatase: AC731_010065.
11) Sedoheptulose 7-phosphate + D-Glyceraldehyde 3-phosphate <=> D-Ribose 5-phosphate + D-Xylulose 5-phosphate (R01641, EC 2.2.1.1). Catalysed by transketolase: AC731_010000, AC731_010075.
12) D-Ribose 5-phosphate <=> D-Ribulose 5-phosphate (R01056, EC 5.3.1.6). Catalysed by ribose 5-phosphate isomerase A: AC731_009955.
13) From the product of step 11: D-Xylulose 5-phosphate <=> D-Ribulose 5-phosphate. D-Ribulose 5-phosphate <=> D-Xylulose 5-phosphate (R01529, EC 5.1.3.1). Catalysed by ribulose-phosphate 3-epimerase: AC731_018175.
14) D-Ribulose 5-phosphate => D-Ribulose 1,5-bisphosphate. ATP + D-Ribulose 5-phosphate <=> ADP + D-Ribulose 1,5-bisphosphate (R01523, EC 2.7.1.19). Catalysed by phosphoribulokinase: AC731_009995, AC731_010070.

Glycolysis (Embden-Meyerhof pathway), glucose => pyruvate (module M00001, complete in this genome):
1) alpha-D-Glucose => alpha-D-Glucose 6-phosphate. ATP + alpha-D-Glucose <=> ADP + alpha-D-Glucose 6-phosphate (R01786, EC 2.7.1.2). Catalysed by glucokinase: AC731_004175.
2) alpha-D-Glucose 6-phosphate <=> D-Fructose 6-phosphate (R13199, EC 5.3.1.9). Catalysed by glucose-6-phosphate isomerase: AC731_004170.
3) D-Fructose 6-phosphate => D-Fructose 1,6-bisphosphate. ATP + D-Fructose 6-phosphate <=> ADP + D-Fructose 1,6-bisphosphate (R00756, EC 2.7.1.11). Catalysed by ATP-dependent phosphofructokinase / diphosphate-dependent phosphofructokinase: AC731_007650.
4) D-Fructose 1,6-bisphosphate <=> Glycerone phosphate + D-Glyceraldehyde 3-phosphate. Reaction R01068 (AC731_010030, AC731_010085), as in step 5 of module M00165.
5) Glycerone phosphate <=> D-Glyceraldehyde 3-phosphate. Reaction R01015 (AC731_002080), as in step 4 of module M00165.
6) D-Glyceraldehyde 3-phosphate <=> 3-Phospho-D-glyceroyl phosphate. Reaction R01061 (gapA), as in step 3 of module M00165.
7) 3-Phospho-D-glyceroyl phosphate <=> 3-Phospho-D-glycerate. Reaction R01512 (AC731_010010, AC731_010080), as in step 2 of module M00165.
8) 3-Phospho-D-glycerate <=> 2-Phospho-D-glycerate. 2-Phospho-D-glycerate <=> 3-Phospho-D-glycerate (R01518, EC 5.4.2.11, 5.4.2.12). Catalysed by 2,3-bisphosphoglycerate-independent phosphoglycerate mutase: AC731_014620; 2,3-bisphosphoglycerate-dependent phosphoglycerate mutase: AC731_009810.
9) 2-Phospho-D-glycerate <=> Phosphoenolpyruvate. 2-Phospho-D-glycerate <=> Phosphoenolpyruvate + H2O (R00658, EC 4.2.1.11). Catalysed by enolase 1/2/3: eno (AC731_007510).
10) Phosphoenolpyruvate => Pyruvate. ATP + Pyruvate <=> ADP + Phosphoenolpyruvate (R00200, EC 2.7.1.40). Catalysed by pyruvate kinase: AC731_008445, AC731_010020.

Citrate cycle (TCA cycle, Krebs cycle) (module M00009, complete in this genome):
1) Acetyl-CoA + Oxaloacetate <=> Citrate. Citrate + CoA <=> Acetyl-CoA + H2O + Oxaloacetate (R00351, EC 2.3.3.1). Catalysed by citrate synthase: gltA (AC731_003320).
2) Citrate => Isocitrate. Citrate <=> cis-Aconitate + H2O (R01325, EC 4.2.1.3). Catalysed by aconitate hydratase 2 / 2-methylisocitrate dehydratase: AC731_003225. Then: Isocitrate <=> cis-Aconitate + H2O (R01900, EC 4.2.1.3). Catalysed by aconitate hydratase 2 / 2-methylisocitrate dehydratase: AC731_003225. Alternatively: Citrate <=> Isocitrate (R01324, EC 4.2.1.3). Catalysed by aconitate hydratase 2 / 2-methylisocitrate dehydratase: AC731_003225.
3) Isocitrate => 2-Oxoglutarate. Isocitrate + NADP+ <=> Oxalosuccinate + NADPH + H+ (R01899, EC 1.1.1.42). Catalysed by isocitrate dehydrogenase: AC731_014600. Then: Oxalosuccinate <=> 2-Oxoglutarate + CO2 (R00268, EC 1.1.1.42). Catalysed by isocitrate dehydrogenase: AC731_014600. Alternatively: Isocitrate + NADP+ <=> 2-Oxoglutarate + CO2 + NADPH + H+ (R00267, EC 1.1.1.42). Catalysed by isocitrate dehydrogenase: AC731_014600.
4) 2-Oxoglutarate + Enzyme N6-(lipoyl)lysine => [Dihydrolipoyllysine-residue succinyltransferase] S-succinyldihydrolipoyllysine. 2-Oxoglutarate + Thiamin diphosphate <=> 3-Carboxy-1-hydroxypropyl-ThPP + CO2 (R00621, EC 1.2.4.2). Catalysed by 2-oxoglutarate dehydrogenase E1 component: sucA (AC731_003325). Then: 3-Carboxy-1-hydroxypropyl-ThPP + Enzyme N6-(lipoyl)lysine <=> [Dihydrolipoyllysine-residue succinyltransferase] S-succinyldihydrolipoyllysine + Thiamin diphosphate (R03316, EC 1.2.4.2). Catalysed by 2-oxoglutarate dehydrogenase E1 component: sucA. Alternatively: 2-Oxoglutarate + Enzyme N6-(lipoyl)lysine <=> [Dihydrolipoyllysine-residue succinyltransferase] S-succinyldihydrolipoyllysine + CO2 (R01700, EC 1.2.4.2). Catalysed by 2-oxoglutarate dehydrogenase E1 component: sucA.
5) [Dihydrolipoyllysine-residue succinyltransferase] S-succinyldihydrolipoyllysine => Succinyl-CoA + Enzyme N6-(dihydrolipoyl)lysine. Succinyl-CoA + Enzyme N6-(dihydrolipoyl)lysine <=> CoA + [Dihydrolipoyllysine-residue succinyltransferase] S-succinyldihydrolipoyllysine (R02570, EC 2.3.1.61). Catalysed by 2-oxoglutarate dehydrogenase E2 component (dihydrolipoamide succinyltransferase): AC731_003330.
6) Enzyme N6-(dihydrolipoyl)lysine => Enzyme N6-(lipoyl)lysine. Enzyme N6-(dihydrolipoyl)lysine + NAD+ <=> Enzyme N6-(lipoyl)lysine + NADH + H+ (R07618, EC 1.8.1.4). Catalysed by dihydrolipoyl dehydrogenase: AC731_001360, AC731_003335.
7) Succinyl-CoA <=> Succinate. ATP + Succinate + CoA <=> ADP + Orthophosphate + Succinyl-CoA (R00405, EC 6.2.1.5). Catalysed by succinyl-CoA synthetase alpha subunit: AC731_018155; succinyl-CoA synthetase beta subunit: sucC (AC731_018150). Alternatively: Succinyl-CoA + Acetate <=> Acetyl-CoA + Succinate (R10343, EC 2.8.3.18). Catalysed by succinyl-CoA:acetate CoA-transferase: AC731_009700.
8) Succinate <=> Fumarate. Quinone + Succinate <=> Hydroquinone + Fumarate (R02164, EC 1.3.5.1). Catalysed by succinate dehydrogenase flavoprotein subunit: AC731_003305; succinate dehydrogenase iron-sulfur subunit: sdhB (AC731_003310); succinate dehydrogenase cytochrome b subunit: AC731_003295; succinate dehydrogenase membrane anchor subunit: AC731_003300.
9) Fumarate <=> (S)-Malate. (S)-Malate <=> Fumarate + H2O (R01082, EC 4.2.1.2). Catalysed by fumarate hydratase, class I: AC731_003985.
10) (S)-Malate <=> Oxaloacetate. (S)-Malate + NAD+ <=> Oxaloacetate + NADH + H+ (R00342, EC 1.1.1.37). Catalysed by malate dehydrogenase: AC731_003285.

Glyoxylate cycle (module M00012, complete in this genome):
1) Acetyl-CoA + Oxaloacetate <=> Citrate. Reaction R00351 (gltA), as in step 1 of module M00009.
2) Citrate => cis-Aconitate. Reaction R01325 (AC731_003225), as in step 2 of module M00009.
3) cis-Aconitate => Isocitrate. Reaction R01900 (AC731_003225), as in step 2 of module M00009.
4) Isocitrate => Glyoxylate. Isocitrate <=> Succinate + Glyoxylate (R00479, EC 4.1.3.1). Catalysed by isocitrate/methylisocitrate lyase: AC731_000035.
5) Acetyl-CoA + Glyoxylate <=> (S)-Malate. (S)-Malate + CoA <=> Acetyl-CoA + H2O + Glyoxylate (R00472, EC 2.3.3.9). Catalysed by malate synthase: AC731_007925.
6) (S)-Malate <=> Oxaloacetate. Reaction R00342 (AC731_003285), as in step 10 of module M00009.

Glycine cleavage system (module M00621, complete in this genome):
1) Glycine + Lipoylprotein <=> [Protein]-S8-aminomethyldihydrolipoyllysine + CO2 (R03425, EC 1.4.4.2). Catalysed by glycine cleavage system P protein (glycine dehydrogenase): AC731_007630.
2) [Protein]-S8-aminomethyldihydrolipoyllysine + Tetrahydrofolate <=> Dihydrolipoylprotein + 5,10-Methylenetetrahydrofolate + Ammonia (R04125, EC 2.1.2.10). Catalysed by glycine cleavage system T protein (aminomethyltransferase): AC731_007620.
3) Dihydrolipoylprotein => Lipoylprotein. Dihydrolipoylprotein + NAD+ <=> Lipoylprotein + NADH + H+ (R03815, EC 1.8.1.4). Catalysed by dihydrolipoyl dehydrogenase: AC731_001360, AC731_003335.
4) From the substrate of step 2: Glycine + Tetrahydrofolate => Ammonia + 5,10-Methylenetetrahydrofolate. Glycine + Tetrahydrofolate + NAD+ <=> 5,10-Methylenetetrahydrofolate + Ammonia + CO2 + NADH + H+ (R01221, EC 1.4.1.27). Catalysed by glycine cleavage system P protein (glycine dehydrogenase): AC731_007630; dihydrolipoyl dehydrogenase: AC731_001360, AC731_003335; glycine cleavage system T protein (aminomethyltransferase): AC731_007620; glycine cleavage system H protein: AC731_007625.

Cysteine biosynthesis, serine => cysteine (module M00021, complete in this genome):
1) L-Serine => O-Acetyl-L-serine. L-Serine + Acetyl-CoA <=> O-Acetyl-L-serine + CoA (R00586, EC 2.3.1.30). Catalysed by serine O-acetyltransferase: AC731_005230.
2) O-Acetyl-L-serine + Hydrogen sulfide => L-Cysteine. O-Acetyl-L-serine + Hydrogen sulfide <=> L-Cysteine + Acetate (R00897, EC 2.5.1.47). Catalysed by cysteine synthase: AC731_015620.

Phosphate acetyltransferase-acetate kinase pathway, acetyl-CoA => acetate (module M00579, complete in this genome):
1) Acetyl-CoA <=> Acetyl phosphate. Acetyl-CoA + Orthophosphate <=> CoA + Acetyl phosphate (R00230, EC 2.3.1.8). Catalysed by phosphate acetyltransferase: AC731_016120, AC731_017635.
2) Acetyl phosphate <=> Acetate. ATP + Acetate <=> ADP + Acetyl phosphate (R00315, EC 2.7.2.1). Catalysed by acetate kinase: AC731_017630.

Formaldehyde assimilation, serine pathway (module M00346, partly present):
1) Glycine => L-Serine. 5,10-Methylenetetrahydrofolate + Glycine + H2O <=> Tetrahydrofolate + L-Serine (R00945, EC 2.1.2.1). Catalysed by glycine hydroxymethyltransferase: glyA (AC731_009830).
2) L-Serine => Hydroxypyruvate. Reaction R00588. No gene is listed for this step.
3) Hydroxypyruvate => D-Glycerate. D-Glycerate + NAD+ <=> Hydroxypyruvate + NADH + H+ (R01388, EC 1.1.1.29). Catalysed by glycerate dehydrogenase: AC731_016100.
4) D-Glycerate => 2-Phospho-D-glycerate. D-Glycerate + ATP <=> 2-Phospho-D-glycerate + ADP (R08572, EC 2.7.1.165). Catalysed by glycerate 2-kinase: AC731_008435.
5) 2-Phospho-D-glycerate <=> Phosphoenolpyruvate. Reaction R00658 (eno), as in step 9 of module M00001.
6) Phosphoenolpyruvate => Oxaloacetate. Orthophosphate + Oxaloacetate <=> H2O + Phosphoenolpyruvate + CO2 (R00345, EC 4.1.1.31). Catalysed by phosphoenolpyruvate carboxylase: AC731_010250.
7) Oxaloacetate <=> (S)-Malate. Reaction R00342 (AC731_003285), as in step 10 of module M00009.
8) (S)-Malate => L-Malyl-CoA. Reaction R01256. No gene is listed for this step.
9) L-Malyl-CoA <=> Glyoxylate. Reaction R00473. No gene is listed for this step.
10) Glyoxylate => Glycine. Reaction R00588. No gene is listed for this step.

Serine biosynthesis, glycerate-3P => serine (module M00020, partly present):
1) 3-Phospho-D-glycerate => 3-Phosphonooxypyruvate. Reaction R01513. No gene is listed for this step.
2) 3-Phosphonooxypyruvate => O-Phospho-L-serine. O-Phospho-L-serine + 2-Oxoglutarate <=> 3-Phosphonooxypyruvate + L-Glutamate (R04173, EC 2.6.1.52). Catalysed by phosphoserine aminotransferase: AC731_000835.
3) O-Phospho-L-serine => L-Serine. O-Phospho-L-serine + H2O <=> L-Serine + Orthophosphate (R00582, EC 3.1.3.3). Catalysed by phosphoserine phosphatase: AC731_004455; phosphoserine / homoserine phosphotransferase: thrH (AC731_015865).

Propanoyl-CoA metabolism, propanoyl-CoA => succinyl-CoA (module M00741, partly present):
1) Propanoyl-CoA => (S)-Methylmalonyl-CoA. ATP + Propanoyl-CoA + HCO3- <=> ADP + Orthophosphate + (S)-Methylmalonyl-CoA (R01859, EC 6.4.1.3). Catalysed by propionyl-CoA carboxylase alpha subunit: AC731_011850; propionyl-CoA carboxylase beta subunit: AC731_011855.
2) (S)-Methylmalonyl-CoA => (R)-Methylmalonyl-CoA. Reaction R02765. No gene is listed for this step.
3) (R)-Methylmalonyl-CoA <=> Succinyl-CoA (R00833, EC 5.4.99.2). Catalysed by methylmalonyl-CoA mutase: AC731_011865.

Further reactions:
  Acetyl-CoA => Malonyl-CoA. ATP + Acetyl-CoA + HCO3- <=> ADP + Orthophosphate + Malonyl-CoA (R00742, EC 6.4.1.2). Catalysed by acetyl-CoA carboxylase, biotin carboxylase subunit: AC731_018430; acetyl-CoA carboxylase carboxyl transferase subunit alpha: AC731_018770; acetyl-CoA carboxylase carboxyl transferase subunit beta: AC731_000760; acetyl-CoA carboxylase biotin carboxyl carrier protein: AC731_018435.
  3-Hydroxypropionyl-CoA => Propenoyl-CoA. 3-Hydroxypropionyl-CoA <=> Propenoyl-CoA + H2O (R03045, EC 4.2.1.17). Catalysed by 3-hydroxyacyl-CoA dehydrogenase / enoyl-CoA hydratase / 3-hydroxybutyryl-CoA epimerase: AC731_008120, AC731_017405.
  Crotonoyl-CoA <=> (S)-3-Hydroxybutanoyl-CoA. (S)-3-Hydroxybutanoyl-CoA <=> Crotonoyl-CoA + H2O (R03026, EC 4.2.1.17). Catalysed by 3-hydroxyacyl-CoA dehydrogenase / enoyl-CoA hydratase / 3-hydroxybutyryl-CoA epimerase: AC731_008120, AC731_017405.
  (S)-3-Hydroxybutanoyl-CoA <=> Acetoacetyl-CoA. (S)-3-Hydroxybutanoyl-CoA + NAD+ <=> Acetoacetyl-CoA + NADH + H+ (R01975, EC 1.1.1.35). Catalysed by 3-hydroxyacyl-CoA dehydrogenase / enoyl-CoA hydratase / 3-hydroxybutyryl-CoA epimerase: AC731_008120, AC731_017405; 3-hydroxyacyl-CoA dehydrogenase: AC731_017420.
  Acetoacetyl-CoA <=> Acetyl-CoA. 2 Acetyl-CoA <=> CoA + Acetoacetyl-CoA (R00238, EC 2.3.1.16, 2.3.1.9). Catalysed by acetyl-CoA C-acetyltransferase: AC731_003960, AC731_008115, AC731_008310, AC731_008475, AC731_016765, AC731_017400.
  Pyruvate => Phosphoenolpyruvate. ATP + Pyruvate + H2O <=> AMP + Phosphoenolpyruvate + Orthophosphate (R00199, EC 2.7.9.2). Catalysed by pyruvate, water dikinase: AC731_003980.
  Acetoacetyl-CoA <=> (R)-3-Hydroxybutanoyl-CoA. (R)-3-Hydroxybutanoyl-CoA + NADP+ <=> Acetoacetyl-CoA + NADPH + H+ (R01977, EC 1.1.1.36). Catalysed by acetoacetyl-CoA reductase: AC731_000590, AC731_000595.
  (R)-3-Hydroxybutanoyl-CoA <=> Crotonoyl-CoA. (R)-3-Hydroxybutanoyl-CoA <=> Crotonoyl-CoA + H2O (R03027, EC 4.2.1.55). Catalysed by 3-hydroxybutyryl-CoA dehydratase: AC731_010495.
  D-Ribulose 1,5-bisphosphate => 2-Phosphoglycolate + 3-Phospho-D-glycerate. D-Ribulose 1,5-bisphosphate + Oxygen <=> 3-Phospho-D-glycerate + 2-Phosphoglycolate (R03140, EC 4.1.1.39). Catalysed by ribulose-bisphosphate carboxylase large chain: rbcL; ribulose-bisphosphate carboxylase small chain: AC731_010055.
  D-Glucono-1,5-lactone 6-phosphate => 6-Phospho-D-gluconate. D-Glucono-1,5-lactone 6-phosphate + H2O <=> 6-Phospho-D-gluconate (R02035, EC 3.1.1.31). Catalysed by 6-phosphogluconolactonase: AC731_014360.
  CO2 <=> Formylmethanofuran. Formylmethanofuran + 2 Oxidized ferredoxin + H2O <=> Methanofuran + 2 Reduced ferredoxin + CO2 + 2 H+ (R03015, EC 1.2.7.12). Catalysed by formylmethanofuran dehydrogenase subunit A: AC731_004910; formylmethanofuran dehydrogenase subunit B: AC731_004905; formylmethanofuran dehydrogenase subunit C: AC731_004920.
  Formylmethanofuran => 5-Formyl-5,6,7,8-tetrahydromethanopterin. Formylmethanofuran + 5,6,7,8-Tetrahydromethanopterin <=> Methanofuran + 5-Formyl-5,6,7,8-tetrahydromethanopterin (R03390, EC 2.3.1.101). Catalysed by formylmethanofuran--tetrahydromethanopterin N-formyltransferase: AC731_004915.
  5-Formyl-5,6,7,8-tetrahydromethanopterin <=> 5,10-Methenyltetrahydromethanopterin. 5,10-Methenyltetrahydromethanopterin + H2O <=> 5-Formyl-5,6,7,8-tetrahydromethanopterin + H+ (R03464, EC 3.5.4.27). Catalysed by methenyltetrahydromethanopterin cyclohydrolase: AC731_004845.
  Acetate => Acetyl-CoA. ATP + Acetate + CoA <=> AMP + Diphosphate + Acetyl-CoA (R00235, EC 6.2.1.1). Catalysed by acetyl-CoA synthetase: AC731_003990, AC731_018930, AC731_019020.
  CO2 <=> CO. CO + H2O + 2 Oxidized ferredoxin <=> CO2 + 2 Reduced ferredoxin + 2 H+ (R07157, EC 1.2.7.4). Catalysed by anaerobic carbon-monoxide dehydrogenase iron sulfur subunit: AC731_009580.
  10-Formyltetrahydrofolate => 5,10-Methenyltetrahydrofolate. 5,10-Methenyltetrahydrofolate + H2O <=> 10-Formyltetrahydrofolate + H+ (R01655, EC 3.5.4.9). Catalysed by methylenetetrahydrofolate dehydrogenase (NADP+) / methenyltetrahydrofolate cyclohydrolase: AC731_001395.
  5,10-Methenyltetrahydrofolate => 5,10-Methylenetetrahydrofolate. 5,10-Methylenetetrahydrofolate + NADP+ <=> 5,10-Methenyltetrahydrofolate + NADPH (R01220, EC 1.5.1.5). Catalysed by methylenetetrahydrofolate dehydrogenase (NADP+) / methenyltetrahydrofolate cyclohydrolase: AC731_001395.
  5,10-Methylenetetrahydrofolate => 5-Methyltetrahydrofolate. 5-Methyltetrahydrofolate + NAD+ <=> 5,10-Methylenetetrahydrofolate + NADH + H+ (R07168, EC 1.5.1.54). Catalysed by methylenetetrahydrofolate reductase (NADH): AC731_013430.
  Propanoyl-CoA => Propenoyl-CoA. Electron-transferring flavoprotein + Propanoyl-CoA <=> Reduced electron-transferring flavoprotein + Propenoyl-CoA (R04432, EC 1.3.8.1). Catalysed by butyryl-CoA dehydrogenase: AC731_016770.
  (S)-Malate <=> Pyruvate + CO2. (S)-Malate + NADP+ <=> Pyruvate + CO2 + NADPH + H+ (R00216, EC 1.1.1.40). Catalysed by malate dehydrogenase (oxaloacetate-decarboxylating)(NADP+): AC731_010595, AC731_011085.
  D-Ribose 5-phosphate <=> 5-Phospho-alpha-D-ribose 1-diphosphate. ATP + D-Ribose 5-phosphate <=> AMP + 5-Phospho-alpha-D-ribose 1-diphosphate (R01049, EC 2.7.6.1). Catalysed by ribose-phosphate pyrophosphokinase: AC731_012215, AC731_012345, AC731_015980.
  2-Oxoglutarate <=> L-Glutamate. L-Glutamate + NADP+ + H2O <=> 2-Oxoglutarate + Ammonia + NADPH + H+ (R00248, EC 1.4.1.3). Catalysed by glutamate dehydrogenase (NAD(P)+): AC731_017035.
  (Z)-But-2-ene-1,2,3-tricarboxylate <=> (2S,3R)-3-Hydroxybutane-1,2,3-tricarboxylate. (2S,3R)-3-Hydroxybutane-1,2,3-tricarboxylate <=> (Z)-But-2-ene-1,2,3-tricarboxylate + H2O (R04425, EC 4.2.1.99). Catalysed by aconitate hydratase 2 / 2-methylisocitrate dehydratase: AC731_003225.
  D-Glyceraldehyde => D-Glycerate. D-Glyceraldehyde + H2O + Oxidized ferredoxin <=> D-Glycerate + H+ + Reduced ferredoxin (R08571, EC 1.2.7.5). Catalysed by aldehyde:ferredoxin oxidoreductase: AC731_009575.
  Pyruvate => Acetyl-CoA. Pyruvate + CoA + NAD+ <=> Acetyl-CoA + CO2 + NADH + H+ (R00209, EC 1.2.1.104). Catalysed by pyruvate dehydrogenase E1 component subunit beta: AC731_019030; pyruvate dehydrogenase E1 component: aceE (AC731_001370); dihydrolipoyl dehydrogenase: AC731_001360, AC731_003335; pyruvate dehydrogenase E2 component (dihydrolipoyllysine-residue acetyltransferase): AC731_001365, AC731_019035.
  Butanoyl-CoA => Crotonoyl-CoA. Butanoyl-CoA + FAD <=> FADH2 + Crotonoyl-CoA (R01175, EC 1.3.8.1). Catalysed by butyryl-CoA dehydrogenase: AC731_016770.
  (S)-3-Hydroxybutanoyl-CoA <=> Acetoacetyl-CoA. (S)-3-Hydroxybutanoyl-CoA + NADP+ <=> Acetoacetyl-CoA + NADPH + H+ (R01976, EC 1.1.1.157). Catalysed by 3-hydroxybutyryl-CoA dehydrogenase: AC731_000650.
  2-Oxoglutarate => Succinyl-CoA. 2-Oxoglutarate + CoA + NAD+ <=> Succinyl-CoA + CO2 + NADH + H+ (R08549, EC 1.2.1.105). Catalysed by 2-oxoglutarate dehydrogenase E1 component: sucA; dihydrolipoyl dehydrogenase: AC731_001360, AC731_003335; 2-oxoglutarate dehydrogenase E2 component (dihydrolipoamide succinyltransferase): AC731_003330.
  alpha-D-Glucose 6-phosphate <=> beta-D-Fructose 6-phosphate (R02740, EC 5.3.1.9). Catalysed by glucose-6-phosphate isomerase: AC731_004170.
  L-Serine => Ammonia + Pyruvate. L-Serine <=> Pyruvate + Ammonia (R00220, EC 4.3.1.17, 4.3.1.19). Catalysed by L-serine dehydratase: AC731_017045; threonine dehydratase: AC731_016610.
  Formylmethanofuran => Formate. Formylmethanofuran + H2O <=> Formate + Methanofuran (R08060, EC 1.2.7.12). Catalysed by formylmethanofuran dehydrogenase subunit A: AC731_004910; formylmethanofuran dehydrogenase subunit B: AC731_004905; formylmethanofuran dehydrogenase subunit C: AC731_004920.
  Formate => CO2. Formate + NAD+ <=> H+ + CO2 + NADH (R00519, EC 1.17.1.9). Catalysed by formate dehydrogenase major subunit: AC731_007930, AC731_012810, AC731_015765; formate dehydrogenase iron-sulfur subunit: AC731_012805, AC731_015770; formate dehydrogenase subunit delta: AC731_015755; formate dehydrogenase subunit gamma: AC731_012795, AC731_015775; formate dehydrogenase beta subunit: AC731_007935.
  5,10-Methylenetetrahydromethanopterin => 5,10-Methenyltetrahydromethanopterin. 5,10-Methylenetetrahydromethanopterin + NADP+ <=> 5,10-Methenyltetrahydromethanopterin + NADPH (R08059, EC 1.5.1.-). Catalysed by methylene-tetrahydromethanopterin dehydrogenase: AC731_004840.
  Formaldehyde => Formate. S-Formylglutathione + H2O <=> Formate + Glutathione (R00527, EC 3.1.2.12). Catalysed by S-formylglutathione hydrolase: AC731_015390.
  Formaldehyde => Formate. S-(Hydroxymethyl)glutathione + NAD+ <=> S-Formylglutathione + NADH + H+ (R06983, EC 1.1.1.284). Catalysed by S-(hydroxymethyl)glutathione dehydrogenase / alcohol dehydrogenase: AC731_015395.
  Formaldehyde => 5,10-Methylenetetrahydromethanopterin. 5,6,7,8-Tetrahydromethanopterin + Formaldehyde <=> 5,10-Methylenetetrahydromethanopterin + H2O (R08058, EC 4.2.1.147). Catalysed by 5,6,7,8-tetrahydromethanopterin hydro-lyase: AC731_004855, AC731_004925.
  Formamide => Formate + Ammonia. Formamide + H2O <=> Formate + Ammonia (R00524, EC 3.5.1.49). Catalysed by formamidase: AC731_016320.

Modules complete in this genome:
  Cysteine biosynthesis, serine => cysteine (M00021)
  Citrate cycle, first carbon oxidation, oxaloacetate => 2-oxoglutarate (M00010)
  Citrate cycle, second carbon oxidation, 2-oxoglutarate => oxaloacetate (M00011)
  Glyoxylate cycle (M00012)
  Glycolysis, core module involving three-carbon compounds (M00002)
  PRPP biosynthesis, ribose-5P => PRPP (M00005)
  Glycolysis (Embden-Meyerhof pathway), glucose => pyruvate (M00001)
  Pentose phosphate pathway, non-oxidative phase, fructose-6P => ribose-5P (M00007)
  Citrate cycle (TCA cycle, Krebs cycle) (M00009)
  Glycine cleavage system (M00621)
  Phosphate acetyltransferase-acetate kinase pathway, acetyl-CoA => acetate (M00579)
  CAM (Crassulacean acid metabolism), dark (M00168)
  Pyruvate oxidation, pyruvate => acetyl-CoA (M00307)
  Reductive pentose phosphate cycle (Calvin cycle) (M00165)
